Glyoxylate and dicarboxylate metabolism in Gardnerella vaginalis JCP7672
Subsystem of 1261060.4 (emmamglass/Gardnerella_Pangenome), a genome-scale metabolic model of Gardnerella vaginalis JCP7672. It holds 3 reactions and 4 genes.
The model file names no subsystems; reactions are grouped by the subsystem or pathway that their identifiers have in BiGG, VMH, KEGG or MetaCyc, so a group may be only a fragment of its pathway.
The model names genes by KEGG entries, such as gvg:HMPREF0421_20820. These are probably homologs, not this organism's own genes.

- 2-Phosphoglycolate + H2O → Glycolate + Phosphate in the cytosol. Phosphoglycolate Phosphatase, Glyoxysomal (EC 3.1.3.18), encoded by gvg:HMPREF0421_20820 or cgy:CGLY_10085.
- H2O + 10-Formyltetrahydrofolate ⇌ Formate + H+ + Tetrahydrofolate in the cytosol. Formyltetrahydrofolate Hydrolase (EC 3.5.1.10), encoded by hae:halTADL_3051.
- 1,2-Ethanediol + NAD ⇌ NADH + H+ + Glycolaldehyde in the cytosol. 1,2-Ethanediol:Nad+ Oxidoreductase (EC 1.1.1.77), encoded by gvh:HMPREF9231_0868.

Genes: gvg:HMPREF0421_20820, cgy:CGLY_10085, hae:halTADL_3051, gvh:HMPREF9231_0868